Ubiquinone synthesis in Homo sapiens
Subsystem of blankName (saracardoso/Metabolic_Models), a genome-scale metabolic model of Homo sapiens. It holds 10 reactions and 3 genes.

- 4-hydroxyphenylpyruvate + H+ + NADH -> NAD+ + 4-hydroxyphenyllactate in the mitochondria. 3- (4-Hydroxyphenyl-)Lactate Formation, no gene assigned. PMID 11583838, 12232327.
- 4-hydroxyphenyllactate -> H2O + 4-coumarate in the mitochondria. 4-Hydroxycinnamate Formation, no gene assigned. PMID 11583838, 12232327.
- ATP + CoA + 4-coumarate -> AMP + PPi + 4-coumaroyl-CoA in the mitochondria. P-Coumaroyl Coenzyme A Formation (EC 6.2.1.12), no gene assigned. PMID 11583838, 12232327.
- CoA + H2O + NAD+ + 4-coumaroyl-CoA -> acetyl-CoA + H+ + NADH + 4-hydroxybenzoyl-CoA in the mitochondria. 4-Hydroxybenzoyl Coenzyme A Formation, no gene assigned. PMID 11583838, 12232327.
- H2O + 4-hydroxybenzoyl-CoA -> 4-hydroxybenzoate + CoA + H+ in the mitochondria. 4-Hydroxybenzoate Formation, no gene assigned. PMID 11583838, 12232327.
- 3-decaprenyl-4-hydroxybenzoate + H+ + NADH + O2 -> 3,4-dihydroxy-5-all-trans-decaprenylbenzoate + H2O + NAD+ in the mitochondria. Hydroxylation of 3-Decaprenyl-4-Hydroxybenzoate (NADH), no gene assigned. PMID 11051212. Closed in the default model.
- 2-methoxy-6-(all-trans-decaprenyl)phenol + O2 -> H2O + 2-Decaprenyl-6-Methoxy-1,4-Benzoquinone in the mitochondria. Ubiquinone Biosynthesis Monooxgenase Coq6, encoded by COQ6. PMID 11051212, 1965190, 7380842.
- SAM + 2-Decaprenyl-6-Methoxy-1,4-Benzoquinone -> H+ + SAH + 2-Decaprenyl-6-Methoxy-3-Methyl-1,4-Benzoquinone in the mitochondria. Ubiquinone Biosynthesis Methyltransferase Coq5, no gene assigned. PMID 10777520, 1965190, 7380842.
- H+ + NADPH + O2 + 2-Decaprenyl-6-Methoxy-3-Methyl-1,4-Benzoquinone -> H2O + NADP+ + 2-Decaprenyl-5-Hydroxy-6-Methoxy-3-Methyl-1,4-Benzoquinone in the mitochondria. Ubiquinone Biosynthesis Coq7 (EC 3.1.1.1), encoded by COQ7. PMID 11051212, 1965190, 7380842.
- SAM + 2-Decaprenyl-5-Hydroxy-6-Methoxy-3-Methyl-1,4-Benzoquinone -> H+ + SAH + ubiquinone in the mitochondria. Methyltransferase Coq3, encoded by COQ3. PMID 10777520, 11051212, 1965190, 7380842.

Genes: COQ3, COQ6, COQ7